One subsystem of Path2Models BMID000000141610, a genome-scale metabolic model of Yersinia pestis bv. Antiqua (strain Angola): 5 reactions and 7 genes.
The model assigns no subsystems; reactions are grouped by the KEGG pathway of their KEGG reaction, so a group may be only a fragment of its pathway. Arrows are two-way because the pipeline did not curate directions.

1. Phosphonoacetate phosphonohydrolase, EC 3.11.1.2
   H2O + hydrogen phosphonatoacetate(2-) ⇌ H(+) + acetate + phosphate  (intracellular)
   Genes: YpAngola_A1928

2. RXN0-6732.c, EC 2.7.8.37
   H(+) + methylphosphonate + ATP ⇌ alpha-D-ribose 1-methylphosphonate 5-triphosphate + adenine  (intracellular)
   Genes: YpAngola_A4026 or YpAngola_A4029 or YpAngola_A4030

3. RXN0-6733.c, EC 3.6.1.63
   2 H(+) + diphosphate(3-) + alpha-D-ribose 1-methylphosphonate 5-phosphate ⇌ alpha-D-ribose 1-methylphosphonate 5-triphosphate + H2O  (intracellular)
   Genes: YpAngola_A4025

4. alpha-D-Ribose 1-methylphosphonate 5-phosphate <=> alpha-D-Ribose-1,2-cyclic-phosphate-5-phosphate + Methane, EC 4.7.1.1
   alpha-D-ribose 1-methylphosphonate 5-phosphate ⇌ kegg_C20440 + methane  (intracellular)
   Genes: YpAngola_A4028

5. alpha-D-Ribose-1,2-cyclic-phosphate-5-phosphate + H2O <=> D-Ribose 1,5-bisphosphate, EC 3.1.4.55
   kegg_C20440 + H2O ⇌ alpha-D-ribose 1,5-bisphosphate  (intracellular)
   Genes: YpAngola_A4023

Subsystem: Phosphonate and phosphinate metabolism